A KEGG organism pathway
Organism: Campylobacter coli FB1 (Prokaryotes > Bacteria > Campylobacterota > Campylobacter)
Derived from the reference map by orthology, which does not show that the pathway is active here.

Reactions:
  UDP-N-acetyl-alpha-D-glucosamine => UDP-N-acetyl-3-(1-carboxyvinyl)-D-glucosamine. Phosphoenolpyruvate + UDP-N-acetyl-alpha-D-glucosamine <=> UDP-N-acetyl-3-(1-carboxyvinyl)-D-glucosamine + Orthophosphate (R00660, EC 2.5.1.7). Catalysed by UDP-N-acetylglucosamine 1-carboxyvinyltransferase: murA (VC76_04470).
  UDP-N-acetyl-3-(1-carboxyvinyl)-D-glucosamine => UDP-N-acetylmuramate. UDP-N-acetylmuramate + NAD+ <=> UDP-N-acetyl-3-(1-carboxyvinyl)-D-glucosamine + NADH + H+ (R03191, EC 1.3.1.98). Catalysed by UDP-N-acetylmuramate dehydrogenase: murB (VC76_08330).
  UDP-N-acetylmuramate => UDP-N-acetylmuramoyl-L-alanine. ATP + UDP-N-acetylmuramate + L-Alanine <=> ADP + Orthophosphate + UDP-N-acetylmuramoyl-L-alanine (R03193, EC 6.3.2.8). Catalysed by UDP-N-acetylmuramate--alanine ligase: murC (VC76_05135).
  UDP-N-acetylmuramoyl-L-alanine => UDP-N-acetylmuramoyl-L-alanyl-D-glutamate. ATP + UDP-N-acetylmuramoyl-L-alanine + D-Glutamate <=> ADP + Orthophosphate + UDP-N-acetylmuramoyl-L-alanyl-D-glutamate (R02783, EC 6.3.2.9). Catalysed by UDP-N-acetylmuramoylalanine--D-glutamate ligase: murD (VC76_02270).
  UDP-N-acetylmuramoyl-L-alanyl-gamma-D-glutamyl-L-lysine + D-Alanyl-D-alanine => UDPMurNAc(oyl-L-Ala-D-gamma-Glu-L-Lys-D-Ala-D-Ala). ATP + UDP-N-acetylmuramoyl-L-alanyl-gamma-D-glutamyl-L-lysine + D-Alanyl-D-alanine <=> ADP + Orthophosphate + UDPMurNAc(oyl-L-Ala-D-gamma-Glu-L-Lys-D-Ala-D-Ala) (R04573, EC 6.3.2.10). Catalysed by UDP-N-acetylmuramoyl-tripeptide--D-alanyl-D-alanine ligase: VC76_03860.
  UDPMurNAc(oyl-L-Ala-D-gamma-Glu-L-Lys-D-Ala-D-Ala) + di-trans,poly-cis-Undecaprenyl phosphate => MurAc(oyl-L-Ala-D-gamma-Glu-L-Lys-D-Ala-D-Ala)-diphospho-undecaprenol. UDPMurNAc(oyl-L-Ala-D-gamma-Glu-L-Lys-D-Ala-D-Ala) + di-trans,poly-cis-Undecaprenyl phosphate <=> UMP + MurAc(oyl-L-Ala-D-gamma-Glu-L-Lys-D-Ala-D-Ala)-diphospho-undecaprenol (R05629, EC 2.7.8.13). Catalysed by phospho-N-acetylmuramoyl-pentapeptide-transferase: mraY (VC76_02275).
  MurAc(oyl-L-Ala-D-gamma-Glu-L-Lys-D-Ala-D-Ala)-diphospho-undecaprenol => Undecaprenyl-diphospho-N-acetylmuramoyl-(N-acetylglucosamine)-L-alanyl-gamma-D-glutamyl-L-lysyl-D-alanyl-D-alanine. MurAc(oyl-L-Ala-D-gamma-Glu-L-Lys-D-Ala-D-Ala)-diphospho-undecaprenol + UDP-N-acetyl-alpha-D-glucosamine <=> Undecaprenyl-diphospho-N-acetylmuramoyl-(N-acetylglucosamine)-L-alanyl-gamma-D-glutamyl-L-lysyl-D-alanyl-D-alanine + UDP (R05662, EC 2.4.1.227). Catalysed by UDP-N-acetylglucosamine--N-acetylmuramyl-(pentapeptide) pyrophosphoryl-undecaprenol N-acetylglucosamine transferase: murG (VC76_05055).
  UDP-N-acetylmuramoyl-L-alanyl-D-glutamate => UDP-N-acetylmuramoyl-L-alanyl-gamma-D-glutamyl-meso-2,6-diaminopimelate. ATP + UDP-N-acetylmuramoyl-L-alanyl-D-glutamate + meso-2,6-Diaminoheptanedioate <=> ADP + Orthophosphate + UDP-N-acetylmuramoyl-L-alanyl-gamma-D-glutamyl-meso-2,6-diaminopimelate (R02788, EC 6.3.2.13). Catalysed by UDP-N-acetylmuramoyl-L-alanyl-D-glutamate--2,6-diaminopimelate ligase: murE (VC76_00575).
  UDP-N-acetylmuramoyl-L-alanyl-gamma-D-glutamyl-meso-2,6-diaminopimelate + D-Alanyl-D-alanine => UDP-N-acetylmuramoyl-L-alanyl-D-glutamyl-6-carboxy-L-lysyl-D-alanyl-D-alanine. ATP + UDP-N-acetylmuramoyl-L-alanyl-gamma-D-glutamyl-meso-2,6-diaminopimelate + D-Alanyl-D-alanine <=> ADP + Orthophosphate + UDP-N-acetylmuramoyl-L-alanyl-D-glutamyl-6-carboxy-L-lysyl-D-alanyl-D-alanine (R04617, EC 6.3.2.10). Catalysed by UDP-N-acetylmuramoyl-tripeptide--D-alanyl-D-alanine ligase: VC76_03860.
  UDP-N-acetylmuramoyl-L-alanyl-D-glutamyl-6-carboxy-L-lysyl-D-alanyl-D-alanine + di-trans,poly-cis-Undecaprenyl phosphate => Undecaprenyl-diphospho-N-acetylmuramoyl-L-alanyl-D-glutamyl-meso-2,6-diaminopimeloyl-D-alanyl-D-alanine. UDP-N-acetylmuramoyl-L-alanyl-D-glutamyl-6-carboxy-L-lysyl-D-alanyl-D-alanine + di-trans,poly-cis-Undecaprenyl phosphate <=> UMP + Undecaprenyl-diphospho-N-acetylmuramoyl-L-alanyl-D-glutamyl-meso-2,6-diaminopimeloyl-D-alanyl-D-alanine (R05630, EC 2.7.8.13). Catalysed by phospho-N-acetylmuramoyl-pentapeptide-transferase: mraY.
  Undecaprenyl-diphospho-N-acetylmuramoyl-L-alanyl-D-glutamyl-meso-2,6-diaminopimeloyl-D-alanyl-D-alanine => Undecaprenyl-diphospho-N-acetylmuramoyl-(N-acetylglucosamine)-L-alanyl-D-glutamyl-meso-2,6-diaminopimeloyl-D-alanyl-D-alanine. Undecaprenyl-diphospho-N-acetylmuramoyl-L-alanyl-D-glutamyl-meso-2,6-diaminopimeloyl-D-alanyl-D-alanine + UDP-N-acetyl-alpha-D-glucosamine <=> Undecaprenyl-diphospho-N-acetylmuramoyl-(N-acetylglucosamine)-L-alanyl-D-glutamyl-meso-2,6-diaminopimeloyl-D-alanyl-D-alanine + UDP (R05032, EC 2.4.1.227). Catalysed by UDP-N-acetylglucosamine--N-acetylmuramyl-(pentapeptide) pyrophosphoryl-undecaprenol N-acetylglucosamine transferase: murG.
  UDP-N-acetyl-3-(1-carboxyvinyl)-D-glucosamine => UDP-N-acetylmuramate. UDP-N-acetylmuramate + NADP+ <=> UDP-N-acetyl-3-(1-carboxyvinyl)-D-glucosamine + NADPH + H+ (R03192, EC 1.3.1.98). Catalysed by UDP-N-acetylmuramate dehydrogenase: murB.
  D-Alanine <=> D-Alanyl-D-alanine. ATP + 2 D-Alanine <=> ADP + Orthophosphate + D-Alanyl-D-alanine (R01150, EC 6.3.2.4). Catalysed by D-alanine-D-alanine ligase: ddl (VC76_03875).
  trans,trans-Farnesyl diphosphate => di-trans,poly-cis-Undecaprenyl diphosphate. trans,trans-Farnesyl diphosphate + 8 Isopentenyl diphosphate <=> di-trans,poly-cis-Undecaprenyl diphosphate + 8 Diphosphate (R06447, EC 2.5.1.31). Catalysed by undecaprenyl diphosphate synthase: uppS (VC76_03990).
  di-trans,poly-cis-Undecaprenyl diphosphate => di-trans,poly-cis-Undecaprenyl phosphate. di-trans,poly-cis-Undecaprenyl diphosphate + H2O <=> di-trans,poly-cis-Undecaprenyl phosphate + Orthophosphate (R05627, EC 3.6.1.27). Catalysed by undecaprenyl-diphosphatase: uppP (VC76_01155).

Other genes on the map:
  pbpF_2 (VC76_02670): Penicillin-binding protein 1F [K05366; EC 2.4.99.28, 3.4.16.4]
  pbpF_1 (VC76_01135): Penicillin-binding protein 1F [K05367; EC 2.4.99.28]
  ftsW (VC76_05050): Lipid II flippase FtsW [K03588; EC 2.4.99.28]
  mrdB (VC76_02920): Rod shape-determining protein RodA [K05837; EC 2.4.99.28]
  spoVD (VC76_03275): Stage V sporulation protein [K05515; EC 3.4.16.4]
  penA (VC76_02740): Penicillin-binding protein 2 [K03587; EC 3.4.16.4]

Name of this pathway: Peptidoglycan biosynthesis - Campylobacter coli FB1
KEGG pathway ccof00550
Class: Metabolism > Glycan biosynthesis and metabolism
